# Biosynthesis of cofactors - Pseudoliparis swirei (Mariana hadal snailfish)
KEGG pathway pswi01240
Organism: Pseudoliparis swirei (Mariana hadal snailfish) (Eukaryotes > Animals > Fishes > other Teleostei)
Projected from a reference pathway through KEGG orthologs, so not all of it need apply to this organism.
Class: Pathway map

[Heme biosynthesis, animals and fungi, glycine => heme (module M00868, complete in this genome)]
Step 1: Glycine => 5-Aminolevulinate. Succinyl-CoA + Glycine <=> 5-Aminolevulinate + CoA + CO2 (R00830, EC 2.3.1.37). Catalysed by 5-aminolevulinate synthase: 130199046, alas2 (130199587), alas1 (130208201).
Step 2: 5-Aminolevulinate => Porphobilinogen. 2 5-Aminolevulinate <=> Porphobilinogen + 2 H2O (R00036, EC 4.2.1.24). Catalysed by porphobilinogen synthase: alad (130204997).
Step 3: Porphobilinogen => Hydroxymethylbilane. 4 Porphobilinogen + H2O <=> Hydroxymethylbilane + 4 Ammonia (R00084, EC 2.5.1.61). Catalysed by hydroxymethylbilane synthase: 130210449.
Step 4: Hydroxymethylbilane => Uroporphyrinogen III. Hydroxymethylbilane <=> Uroporphyrinogen III + H2O (R03165, EC 4.2.1.75). Catalysed by uroporphyrinogen-III synthase: uros (130203435).
Step 5: Uroporphyrinogen III => Coproporphyrinogen III. Uroporphyrinogen III <=> Coproporphyrinogen III + 4 CO2 (R03197, EC 4.1.1.37). Catalysed by uroporphyrinogen decarboxylase: urod (130197930).
Step 6: Coproporphyrinogen III => Protoporphyrinogen IX. Coproporphyrinogen III + Oxygen <=> Protoporphyrinogen IX + 2 CO2 + 2 H2O (R03220, EC 1.3.3.3). Catalysed by coproporphyrinogen III oxidase: cpox (130191586).
Step 7: Protoporphyrinogen IX => Protoporphyrin. Protoporphyrinogen IX + 3 Oxygen <=> Protoporphyrin + 3 Hydrogen peroxide (R03222, EC 1.3.3.4). Catalysed by protoporphyrinogen/coproporphyrinogen III oxidase: ppox (130206472).
Step 8: Protoporphyrin => Heme. Protoporphyrin + Fe2+ <=> Heme + 2 H+ (R00310, EC 4.98.1.1). Catalysed by protoporphyrin/coproporphyrin ferrochelatase: fech (130205034).

[NAD biosynthesis, tryptophan => quinolinate => NAD (module M00912, complete in this genome)]
Step 1: L-Tryptophan => L-Formylkynurenine. L-Tryptophan + Oxygen <=> L-Formylkynurenine (R00678, EC 1.13.11.11, 1.13.11.52). Catalysed by tryptophan 2,3-dioxygenase: tdo2a (130209773); indoleamine 2,3-dioxygenase: ido1 (130196165).
Step 2: L-Formylkynurenine => L-Kynurenine. L-Formylkynurenine + H2O <=> Formate + L-Kynurenine (R01959, EC 3.5.1.9). Catalysed by arylformamidase: afmid (130190709).
Step 3: L-Kynurenine => 3-Hydroxy-L-kynurenine. L-Kynurenine + Oxygen + NADPH + H+ <=> 3-Hydroxy-L-kynurenine + NADP+ + H2O (R01960, EC 1.14.13.9). Catalysed by kynurenine 3-monooxygenase: 130207393.
Step 4: 3-Hydroxy-L-kynurenine => 3-Hydroxyanthranilate. 3-Hydroxy-L-kynurenine + H2O <=> 3-Hydroxyanthranilate + L-Alanine (R02668, EC 3.7.1.3). Catalysed by kynureninase: kynu (130204245).
Step 5: 3-Hydroxyanthranilate => 2-Amino-3-carboxymuconate semialdehyde. 3-Hydroxyanthranilate + Oxygen <=> 2-Amino-3-carboxymuconate semialdehyde (R02665, EC 1.13.11.6). Catalysed by 3-hydroxyanthranilate 3,4-dioxygenase: haao (130207502).
Step 6: 2-Amino-3-carboxymuconate semialdehyde => Quinolinate. Quinolinate + H2O <=> 2-Amino-3-carboxymuconate semialdehyde (R04293). Non-enzymatic.
Step 7: Quinolinate => Nicotinate D-ribonucleotide. Nicotinate D-ribonucleotide + Diphosphate + CO2 <=> Quinolinate + 5-Phospho-alpha-D-ribose 1-diphosphate (R03348, EC 2.4.2.19). Catalysed by nicotinate-nucleotide pyrophosphorylase (carboxylating): 130190353.
Step 8: Nicotinate D-ribonucleotide => Deamino-NAD+. ATP + Nicotinate D-ribonucleotide <=> Diphosphate + Deamino-NAD+ (R03005, EC 2.7.7.1, 2.7.7.18). Catalysed by nicotinamide mononucleotide adenylyltransferase: nmnat2 (130190932), nmnat3 (130197957), 130200012, 130200127.
Step 9: Deamino-NAD+ => NAD+. ATP + Deamino-NAD+ + L-Glutamine + H2O <=> AMP + Diphosphate + NAD+ + L-Glutamate (R00257, EC 6.3.5.1). Catalysed by NAD+ synthase (glutamine-hydrolysing): nadsyn1 (130192422).

[Ubiquinone biosynthesis, eukaryotes, 4-hydroxybenzoate + polyprenyl-PP => ubiquinone (module M00128, complete in this genome)]
Step 1: 4-Hydroxybenzoate + all-trans-Polyprenyl diphosphate => 4-Hydroxy-3-polyprenylbenzoate. all-trans-Polyprenyl diphosphate + 4-Hydroxybenzoate <=> 4-Hydroxy-3-polyprenylbenzoate + Diphosphate (R05000, EC 2.5.1.39). Catalysed by 4-hydroxybenzoate polyprenyltransferase: coq2 (130196620).
Step 2: 4-Hydroxy-3-polyprenylbenzoate => 3,4-Dihydroxy-5-polyprenylbenzoate. 4-Hydroxy-3-polyprenylbenzoate + 2 Reduced [2Fe-2S] ferredoxin + Oxygen + 2 H+ <=> 3,4-Dihydroxy-5-polyprenylbenzoate + 2 Oxidized [2Fe-2S] ferredoxin + H2O (R08770, EC 1.14.15.45). Catalysed by 4-hydroxy-3-polyprenylbenzoate 5-hydroxylase / 2-methoxy-6-polyprenylphenol 4-hydroxylase: coq6 (130201349).
Step 3: 3,4-Dihydroxy-5-polyprenylbenzoate => 3-Methoxy-4-hydroxy-5-polyprenylbenzoate. 3,4-Dihydroxy-5-polyprenylbenzoate + S-Adenosyl-L-methionine <=> 3-Methoxy-4-hydroxy-5-polyprenylbenzoate + S-Adenosyl-L-homocysteine (R08771, EC 2.1.1.114). Catalysed by polyprenyldihydroxybenzoate methyltransferase / 3-demethylubiquinol 3-O-methyltransferase: coq3 (130187907).
Step 4: 3-Methoxy-4-hydroxy-5-polyprenylbenzoate => 2-Polyprenyl-6-methoxyphenol. 3-Methoxy-4-hydroxy-5-polyprenylbenzoate <=> 2-Polyprenyl-6-methoxyphenol + CO2 (R08772, EC 4.1.1.130). Catalysed by 4-hydroxy-3-methoxy-5-polyprenylbenzoate decarboxylase: coq4 (130204861).
Step 5: 2-Polyprenyl-6-methoxyphenol => 2-Methoxy-6-all-trans-polyprenyl-1,4-benzoquinol. 2-Polyprenyl-6-methoxyphenol + 2 Reduced [2Fe-2S] ferredoxin + Oxygen + 2 H+ <=> 2-Methoxy-6-all-trans-polyprenyl-1,4-benzoquinol + 2 Oxidized [2Fe-2S] ferredoxin + H2O (R13426, EC 1.14.15.46). Catalysed by 4-hydroxy-3-polyprenylbenzoate 5-hydroxylase / 2-methoxy-6-polyprenylphenol 4-hydroxylase: coq6.
Step 6: 2-Methoxy-6-all-trans-polyprenyl-1,4-benzoquinol => 5-Methoxy-2-methyl-3-(all-trans-polyprenyl)benzene-1,4-diol. S-Adenosyl-L-methionine + 2-Methoxy-6-all-trans-polyprenyl-1,4-benzoquinol <=> S-Adenosyl-L-homocysteine + 5-Methoxy-2-methyl-3-(all-trans-polyprenyl)benzene-1,4-diol (R09737, EC 2.1.1.201). Catalysed by 2-methoxy-6-polyprenyl-1,4-benzoquinol methylase: coq5 (130196635).
Step 7: 5-Methoxy-2-methyl-3-(all-trans-polyprenyl)benzene-1,4-diol => 2-Polyprenyl-3-methyl-6-methoxy-1,4-benzoquinone. Reaction R13456. No gene is listed for this step.
Step 8: 2-Polyprenyl-3-methyl-6-methoxy-1,4-benzoquinone => 2-Polyprenyl-3-methyl-5-hydroxy-6-methoxy-1,4-benzoquinone. 2-Polyprenyl-3-methyl-6-methoxy-1,4-benzoquinone + NADH + Oxygen <=> 2-Polyprenyl-3-methyl-5-hydroxy-6-methoxy-1,4-benzoquinone + NAD+ + H2O (R13408, EC 1.14.13.253). Catalysed by 3-demethoxyubiquinone 3-hydroxylase (NADH): coq7 (130190657).
Step 9: 2-Polyprenyl-3-methyl-5-hydroxy-6-methoxy-1,4-benzoquinone => Ubiquinone. 2-Polyprenyl-3-methyl-5-hydroxy-6-methoxy-1,4-benzoquinone + S-Adenosyl-L-methionine <=> Ubiquinone + S-Adenosyl-L-homocysteine (R08781, EC 2.1.1.64). Catalysed by polyprenyldihydroxybenzoate methyltransferase / 3-demethylubiquinol 3-O-methyltransferase: coq3.

[Adenine ribonucleotide biosynthesis, IMP => ADP,ATP (module M00049, complete in this genome)]
Step 1: IMP => N6-(1,2-Dicarboxyethyl)-AMP. GTP + IMP + L-Aspartate <=> GDP + Orthophosphate + N6-(1,2-Dicarboxyethyl)-AMP (R01135, EC 6.3.4.4). Catalysed by adenylosuccinate synthase: adss2l (130191786), adss1 (130201328), adss2 (130207233).
Step 2: N6-(1,2-Dicarboxyethyl)-AMP => AMP. N6-(1,2-Dicarboxyethyl)-AMP <=> Fumarate + AMP (R01083, EC 4.3.2.2). Catalysed by adenylosuccinate lyase: adsl (130188964).
Step 3: AMP => ADP. ATP + AMP <=> 2 ADP (R00127, EC 2.7.4.3). Catalysed by adenylate kinase: ak4 (130193922), ak2 (130196694), 130196777, ak8 (130196779), ak5 (130198045), ak7a (130202278), ak1 (130205797); adenylate kinase: ak6 (130196720); adenylate/nucleoside-diphosphate kinase: ak9 (130202598). Alternatively: Nucleoside triphosphate + AMP <=> NDP + ADP (R00333, EC 2.7.4.10). Catalysed by nucleoside-triphosphate--adenylate kinase: ak3 (130205569).
Step 4: ADP => ATP. ATP + NDP <=> ADP + Nucleoside triphosphate (R00331, EC 2.7.4.6). Catalysed by nucleoside-diphosphate kinase: 130188157, nme3 (130188216), nme4 (130189070), nme7 (130194381), nme6 (130202139), 130203150; adenylate/nucleoside-diphosphate kinase: ak9.

[Pyrimidine ribonucleotide biosynthesis, UMP => UDP/UTP,CDP/CTP (module M00052, complete in this genome)]
Step 1: UMP <=> UDP. ATP + UMP <=> ADP + UDP (R00158, EC 2.7.4.14). Catalysed by UMP-CMP kinase: cmpk1 (130198461); UMP-CMP kinase 2, mitochondrial: cmpk2 (130201934).
Step 2: UDP <=> UTP. ATP + UDP <=> ADP + UTP (R00156, EC 2.7.4.6). Catalysed by nucleoside-diphosphate kinase: 130188157, nme3, nme4, nme7, nme6, 130203150; adenylate/nucleoside-diphosphate kinase: ak9.
Step 3: UTP => CTP. ATP + UTP + Ammonia <=> ADP + Orthophosphate + CTP (R00571, EC 6.3.4.2). Catalysed by CTP synthase: ctps1a (130196610), ctps1b (130212782). Alternatively: ATP + UTP + L-Glutamine + H2O <=> ADP + Orthophosphate + CTP + L-Glutamate (R00573, EC 6.3.4.2). Catalysed by CTP synthase: ctps1a, ctps1b.
Step 4: CTP <=> CDP. ATP + CDP <=> ADP + CTP (R00570, EC 2.7.4.6). Catalysed by nucleoside-diphosphate kinase: 130188157, nme3, nme4, nme7, nme6, 130203150; adenylate/nucleoside-diphosphate kinase: ak9.

[C1-unit interconversion, eukaryotes (module M00141, complete in this genome)]
Step 1: Tetrahydrofolate => 5,10-Methylenetetrahydrofolate. 5,10-Methylenetetrahydrofolate + Glycine + H2O <=> Tetrahydrofolate + L-Serine (R00945, EC 2.1.2.1). Catalysed by glycine hydroxymethyltransferase: shmt1 (130189144), 130199620, shmt2 (130208200).
Step 2: 5,10-Methylenetetrahydrofolate <=> 5,10-Methenyltetrahydrofolate. 5,10-Methylenetetrahydrofolate + NADP+ <=> 5,10-Methenyltetrahydrofolate + NADPH (R01220, EC 1.5.1.5). Catalysed by methylenetetrahydrofolate dehydrogenase (NADP+) / methenyltetrahydrofolate cyclohydrolase / formyltetrahydrofolate synthetase: mthfd1b (130201751). Alternatively: 5,10-Methylenetetrahydrofolate + NAD+ <=> 5,10-Methenyltetrahydrofolate + NADH (R01218, EC 1.5.1.15). Catalysed by methylenetetrahydrofolate dehydrogenase(NAD+) / 5,10-methenyltetrahydrofolate cyclohydrolase: mthfd2 (130196542), mthfd2l (130197280).
Step 3: 5,10-Methenyltetrahydrofolate <=> 10-Formyltetrahydrofolate. 5,10-Methenyltetrahydrofolate + H2O <=> 10-Formyltetrahydrofolate + H+ (R01655, EC 3.5.4.9). Catalysed by methylenetetrahydrofolate dehydrogenase (NADP+) / methenyltetrahydrofolate cyclohydrolase / formyltetrahydrofolate synthetase: mthfd1b; methylenetetrahydrofolate dehydrogenase(NAD+) / 5,10-methenyltetrahydrofolate cyclohydrolase: mthfd2, mthfd2l.
Step 4: 10-Formyltetrahydrofolate => Tetrahydrofolate. Tetrahydrofolate + Formate + ATP <=> ADP + Orthophosphate + 10-Formyltetrahydrofolate (R00943, EC 6.3.4.3). Catalysed by methylenetetrahydrofolate dehydrogenase (NADP+) / methenyltetrahydrofolate cyclohydrolase / formyltetrahydrofolate synthetase: mthfd1b; monofunctional C1-tetrahydrofolate synthase, mitochondrial: mthfd1l (130202894).

[Coenzyme A biosynthesis, pantothenate => CoA (module M00120, complete in this genome)]
Step 1: Pantothenate => D-4'-Phosphopantothenate. ATP + Pantothenate <=> ADP + D-4'-Phosphopantothenate (R03018, EC 2.7.1.33). Catalysed by type II pantothenate kinase: pank2 (130201864).
Step 2: D-4'-Phosphopantothenate => (R)-4'-Phosphopantothenoyl-L-cysteine. ATP + D-4'-Phosphopantothenate + L-Cysteine <=> AMP + Diphosphate + (R)-4'-Phosphopantothenoyl-L-cysteine (R04230, EC 6.3.2.51). Catalysed by phosphopantothenate---cysteine ligase (ATP): ppcs (130208905).
Step 3: (R)-4'-Phosphopantothenoyl-L-cysteine => Pantetheine 4'-phosphate. (R)-4'-Phosphopantothenoyl-L-cysteine <=> Pantetheine 4'-phosphate + CO2 (R03269, EC 4.1.1.36). Catalysed by phosphopantothenoylcysteine decarboxylase: ppcdc (130195245).
Step 4: Pantetheine 4'-phosphate => Dephospho-CoA. ATP + Pantetheine 4'-phosphate <=> Diphosphate + Dephospho-CoA (R03035, EC 2.7.7.3). Catalysed by phosphopantetheine adenylyltransferase / dephospho-CoA kinase: coasy (130203417).
Step 5: Dephospho-CoA => CoA. ATP + Dephospho-CoA <=> ADP + CoA (R00130, EC 2.7.1.24). Catalysed by dephospho-CoA kinase: dcakd (130203535); phosphopantetheine adenylyltransferase / dephospho-CoA kinase: coasy.

[Molybdenum cofactor biosynthesis, GTP => molybdenum cofactor (module M00880, complete in this genome)]
Step 1: GTP => (8S)-3',8-Cyclo-7,8-dihydroguanosine 5'-triphosphate. GTP + S-Adenosyl-L-methionine + Reduced acceptor <=> (8S)-3',8-Cyclo-7,8-dihydroguanosine 5'-triphosphate + 5'-Deoxyadenosine + L-Methionine + Acceptor (R09394, EC 4.1.99.22). Catalysed by GTP 3',8-cyclase / cyclic pyranopterin monophosphate synthase: mocs1 (130201086).
Step 2: (8S)-3',8-Cyclo-7,8-dihydroguanosine 5'-triphosphate => Precursor Z. (8S)-3',8-Cyclo-7,8-dihydroguanosine 5'-triphosphate + H2O <=> Precursor Z + Diphosphate (R11372, EC 4.6.1.17). Catalysed by GTP 3',8-cyclase / cyclic pyranopterin monophosphate synthase: mocs1.
Step 3: Precursor Z => Molybdopterin. Precursor Z + 2 Thiocarboxy-[sulfur-carrier protein] <=> Molybdopterin + 2 Sulfur-carrier protein (R09395, EC 2.8.1.12). Catalysed by molybdopterin synthase catalytic subunit: 130205491.
Step 4: Molybdopterin => Adenylated molybdopterin. ATP + Molybdopterin <=> Diphosphate + Adenylated molybdopterin (R09726, EC 2.7.7.75). Catalysed by gephyrin: gphna (130201225), gphnb (130202534).
Step 5: Adenylated molybdopterin => Molybdoenzyme molybdenum cofactor. Adenylated molybdopterin + Molybdate <=> Molybdoenzyme molybdenum cofactor + AMP + H2O (R09735, EC 2.10.1.1). Catalysed by gephyrin: gphna, gphnb.

[Glutathione biosynthesis, glutamate => glutathione (module M00118, complete in this genome)]
Step 1: L-Glutamate => gamma-L-Glutamyl-L-cysteine. ATP + L-Glutamate + L-Cysteine <=> ADP + Orthophosphate + gamma-L-Glutamyl-L-cysteine (R00894, EC 6.3.2.2). Catalysed by glutamate---cysteine ligase catalytic subunit: gclc (130207366); glutamate---cysteine ligase regulatory subunit: gclm (130193574).
Step 2: gamma-L-Glutamyl-L-cysteine => Glutathione. ATP + gamma-L-Glutamyl-L-cysteine + Glycine <=> ADP + Orthophosphate + Glutathione (R00497, EC 6.3.2.3). Catalysed by glutathione synthase: gss (130198935).

[Ascorbate biosynthesis, animals, glucose-1P => ascorbate (module M00129, partly present)]
Step 1: D-Glucose 1-phosphate => UDP-glucose. UTP + D-Glucose 1-phosphate <=> Diphosphate + UDP-glucose (R00289, EC 2.7.7.9). Catalysed by UTP--glucose-1-phosphate uridylyltransferase: 130189544.
Step 2: UDP-glucose => UDP-glucuronate. UDP-glucose + H2O + 2 NAD+ <=> UDP-glucuronate + 2 NADH + 2 H+ (R00286, EC 1.1.1.22). Catalysed by UDPglucose 6-dehydrogenase: ugdh (130189927).
Step 3: UDP-glucuronate => beta-D-Glucuronoside. UDP-glucuronate + ROH <=> UDP + beta-D-Glucuronoside (R01383, EC 2.4.1.17). Catalysed by glucuronosyltransferase: ugt5d1 (130188532), 130192202, 130192204, 130192205, 130195045, 130196350, 130196587, 130197769, 130203687, 130206675, 130209098, ugt5g1 (130211763).
Step 4: beta-D-Glucuronoside => D-Glucuronate. H2O + beta-D-Glucuronoside <=> D-Glucuronate + Alcohol (R01478, EC 3.2.1.31). Catalysed by beta-glucuronidase: gusb (130212418).
Step 5: D-Glucuronate => L-Gulonate. L-Gulonate + NADP+ <=> D-Glucuronate + NADPH + H+ (R01481, EC 1.1.1.2). Catalysed by alcohol dehydrogenase (NADP+): akr1a1b (130193578).
Step 6: L-Gulonate => L-Gulono-1,4-lactone. L-Gulono-1,4-lactone + H2O <=> L-Gulonate (R02933, EC 3.1.1.17). Catalysed by gluconolactonase: rgn (130204226).
Step 7: L-Gulono-1,4-lactone => Ascorbate. Reaction R03184 then R00647 or R10053. No gene is listed for this step.

[De novo pyrimidine biosynthesis, glutamine (+ PRPP) => UMP (module M00051, partly present)]
Step 1: L-Glutamine => Carbamoyl phosphate. 2 ATP + L-Glutamine + HCO3- + H2O <=> 2 ADP + Orthophosphate + L-Glutamate + Carbamoyl phosphate (R00575, EC 6.3.5.5). Catalysed by carbamoyl-phosphate synthase / aspartate carbamoyltransferase / dihydroorotase: cad (130202573).
Step 2: Carbamoyl phosphate => N-Carbamoyl-L-aspartate. Carbamoyl phosphate + L-Aspartate <=> Orthophosphate + N-Carbamoyl-L-aspartate (R01397, EC 2.1.3.2). Catalysed by carbamoyl-phosphate synthase / aspartate carbamoyltransferase / dihydroorotase: cad.
Step 3: N-Carbamoyl-L-aspartate => (S)-Dihydroorotate. (S)-Dihydroorotate + H2O <=> N-Carbamoyl-L-aspartate (R01993, EC 3.5.2.3). Catalysed by carbamoyl-phosphate synthase / aspartate carbamoyltransferase / dihydroorotase: cad.
Step 4: (S)-Dihydroorotate => Orotate. (S)-Dihydroorotate + Quinone <=> Orotate + Hydroquinone (R01868, EC 1.3.5.2). Catalysed by dihydroorotate dehydrogenase: dhodh (130192831).
Step 5: Orotate + 5-Phospho-alpha-D-ribose 1-diphosphate => Orotidine 5'-phosphate. Orotidine 5'-phosphate + Diphosphate <=> Orotate + 5-Phospho-alpha-D-ribose 1-diphosphate (R01870, EC 2.4.2.10). Catalysed by uridine monophosphate synthetase: umps (130208318).
Step 6: Orotidine 5'-phosphate => UMP. Orotidine 5'-phosphate <=> UMP + CO2 (R00965, EC 4.1.1.23). Catalysed by uridine monophosphate synthetase: umps.

[Heme biosynthesis, bacteria, glutamyl-tRNA => coproporphyrin III => heme (module M00926, partly present)]
Step 1: L-Glutamyl-tRNA(Glu) => (S)-4-Amino-5-oxopentanoate. Reaction R04109. No gene is listed for this step.
Step 2: (S)-4-Amino-5-oxopentanoate => 5-Aminolevulinate. Reaction R02272. No gene is listed for this step.
Step 3: 5-Aminolevulinate => Porphobilinogen. Reaction R00036 (alad), as in step 2 of module M00868.
Step 4: Porphobilinogen => Hydroxymethylbilane. Reaction R00084 (130210449), as in step 3 of module M00868.
Step 5: Hydroxymethylbilane => Uroporphyrinogen III. Reaction R03165 (uros), as in step 4 of module M00868.
Step 6: Uroporphyrinogen III => Coproporphyrinogen III. Reaction R03197 (urod), as in step 5 of module M00868.
Step 7: Coproporphyrinogen III => Coproporphyrin III. Coproporphyrinogen III + 3 Oxygen <=> Coproporphyrin III + 3 Hydrogen peroxide (R04178, EC 1.3.3.15). Catalysed by protoporphyrinogen/coproporphyrinogen III oxidase: ppox.
Step 8: Coproporphyrin III => Fe-coproporphyrin III. Fe-coproporphyrin III + 2 H+ <=> Coproporphyrin III + Fe2+ (R11329, EC 4.99.1.9). Catalysed by protoporphyrin/coproporphyrin ferrochelatase: fech.
Step 9: Fe-coproporphyrin III => Heme. Reaction R11522. No gene is listed for this step.

[NAD biosynthesis, aspartate => quinolinate => NAD (module M00115, partly present)]
Step 1: L-Aspartate => Iminoaspartate. L-Aspartate + NAD+ <=> Iminoaspartate + NADH + H+ (R07410, EC 1.4.1.21). Catalysed by aspartate dehydrogenase: aspdh (130188417). Alternatively: L-Aspartate + NADP+ <=> Iminoaspartate + NADPH + H+ (R07407, EC 1.4.1.21). Catalysed by aspartate dehydrogenase: aspdh.
Step 2: Iminoaspartate => Quinolinate. Reaction R04292. No gene is listed for this step.
Step 3: Quinolinate => Nicotinate D-ribonucleotide. Reaction R03348 (130190353), as in step 7 of module M00912.
Step 4: Nicotinate D-ribonucleotide => Deamino-NAD+. Reaction R03005 (nmnat2, nmnat3, 130200012, 130200127), as in step 8 of module M00912.
Step 5: Deamino-NAD+ => NAD+. Reaction R00257 (nadsyn1), as in step 9 of module M00912.

[Lipoic acid biosynthesis, plants and bacteria, octanoyl-ACP => dihydrolipoyl-E2/H (module M00881, partly present)]
Step 1: Octanoyl-[acp] => [Lipoyl-carrier protein E2]-N6-octanoyl-L-lysine. Octanoyl-[acp] + Lipoyl-carrier protein E2 <=> [Lipoyl-carrier protein E2]-N6-octanoyl-L-lysine + Acyl-carrier protein (R12427, EC 2.3.1.181). Catalysed by lipoyltransferase 1: lipt1 (130204501).
Step 2: [Lipoyl-carrier protein E2]-N6-octanoyl-L-lysine => Enzyme N6-(dihydrolipoyl)lysine. [Lipoyl-carrier protein E2]-N6-octanoyl-L-lysine + [Fe-S] cluster scaffold protein carrying a [4Fe-4S]2+ cluster + 2 S-Adenosyl-L-methionine + 2 Reduced [2Fe-2S] ferredoxin + 8 H+ <=> Enzyme N6-(dihydrolipoyl)lysine + [Fe-S] cluster scaffold protein + 2 Hydrogen sulfide + 4 Fe2+ + 2 L-Methionine + 2 5'-Deoxyadenosine + 2 Oxidized [2Fe-2S] ferredoxin (R12423, EC 2.8.1.8). Catalysed by lipoyl synthase: lias (130189928).
Step 3: From the substrate of step 1: Octanoyl-[acp] => [Glycine cleavage system H]-N6-octanoyl-L-lysine. Reaction R12428. No gene is listed for this step.
Step 4: [Glycine cleavage system H]-N6-octanoyl-L-lysine => Dihydrolipoylprotein. [Glycine cleavage system H]-N6-octanoyl-L-lysine + [Fe-S] cluster scaffold protein carrying a [4Fe-4S]2+ cluster + 2 S-Adenosyl-L-methionine + 2 Reduced [2Fe-2S] ferredoxin + 8 H+ <=> Dihydrolipoylprotein + [Fe-S] cluster scaffold protein + 2 Hydrogen sulfide + 4 Fe2+ + 2 L-Methionine + 2 5'-Deoxyadenosine + 2 Oxidized [2Fe-2S] ferredoxin (R12424, EC 2.8.1.8). Catalysed by lipoyl synthase: lias.

[Further reactions]
* L-Glutamate => L-Glutamyl-tRNA(Glu). tRNA(Glu) + L-Glutamate + ATP <=> L-Glutamyl-tRNA(Glu) + Diphosphate + AMP (R05578, EC 6.1.1.17). Catalysed by glutamyl-tRNA synthetase: ears2 (130190027); bifunctional glutamyl/prolyl-tRNA synthetase: eprs1 (130192396).
* Malonyl-[acp] methyl ester => 3-Ketoglutaryl-[acp] methyl ester. Malonyl-[acp] methyl ester + Malonyl-[acyl-carrier protein] <=> 3-Ketoglutaryl-[acp] methyl ester + CO2 + Acyl-carrier protein (R10115, EC 2.3.1.179). Catalysed by 3-oxoacyl-[acyl-carrier-protein] synthase II: oxsm (130195779).
* Glutaryl-[acp] methyl ester => 3-Ketopimeloyl-[acp] methyl ester. Glutaryl-[acp] methyl ester + Malonyl-[acyl-carrier protein] <=> 3-Ketopimeloyl-[acp] methyl ester + CO2 + Acyl-carrier protein (R10119, EC 2.3.1.179). Catalysed by 3-oxoacyl-[acyl-carrier-protein] synthase II: oxsm.
* Riboflavin => FMN. ATP + Riboflavin <=> ADP + FMN (R00549, EC 2.7.1.26). Catalysed by riboflavin kinase: rfk (130196198).
* FMN => FAD. ATP + FMN <=> Diphosphate + FAD (R00161, EC 2.7.7.2). Catalysed by FAD synthetase: flad1 (130212741).
* 5-Methoxy-2-methyl-3-(all-trans-polyprenyl)benzene-1,4-diol => 3-Demethylubiquinol. 5-Methoxy-2-methyl-3-(all-trans-polyprenyl)benzene-1,4-diol + Reduced acceptor + Oxygen <=> 3-Demethylubiquinol + Acceptor + H2O (R12067, EC 1.14.99.60). Catalysed by 3-demethoxyubiquinol 3-hydroxylase: coq7.
* Cob(II)yrinate a,c diamide => Adenosyl cobyrinate a,c diamide. 2 ATP + 2 Cob(II)yrinate a,c diamide + [Reduced NADPH---hemoprotein reductase] <=> 2 Triphosphate + 2 Adenosyl cobyrinate a,c diamide + [Oxidized NADPH---hemoprotein reductase] (R12184, EC 2.5.1.17). Catalysed by cob(I)alamin adenosyltransferase: mmab (130196131).
* D-Fructose 6-phosphate => D-Mannose 6-phosphate. D-Mannose 6-phosphate <=> D-Fructose 6-phosphate (R00772, EC 5.3.1.8). Catalysed by mannose-6-phosphate isomerase: mpi (130195693).
* D-Mannose 6-phosphate <=> D-Mannose 1-phosphate (R01818, EC 5.4.2.8). Catalysed by phosphomannomutase: pmm1 (130188329), pmm2 (130190778).
* D-Mannose 1-phosphate => GDP-mannose. GTP + D-Mannose 1-phosphate <=> Diphosphate + GDP-mannose (R00885, EC 2.7.7.13). Catalysed by mannose-1-phosphate guanylyltransferase: gmppaa (130205124), gmppb (130208727).
* Dihydropteroate => Dihydrofolate. ATP + Dihydropteroate + L-Glutamate <=> ADP + Orthophosphate + Dihydrofolate (R02237, EC 6.3.2.17). Catalysed by folylpolyglutamate synthase: fpgs (130205110).
* Dihydrofolate <=> Tetrahydrofolate. Tetrahydrofolate + NAD+ <=> Dihydrofolate + NADH + H+ (R00936, EC 1.5.1.3). Catalysed by dihydrofolate reductase: zgc:153031 (130195574), dhfr (130196546).
* Dihydrofolate <=> Tetrahydrofolate. Tetrahydrofolate + NADP+ <=> Dihydrofolate + NADPH + H+ (R00939, EC 1.5.1.3). Catalysed by dihydrofolate reductase: zgc:153031, dhfr.
* 2-Oxo-3-hydroxy-4-phosphobutanoate <=> O-Phospho-4-hydroxy-L-threonine. O-Phospho-4-hydroxy-L-threonine + 2-Oxoglutarate <=> 2-Oxo-3-hydroxy-4-phosphobutanoate + L-Glutamate (R05085, EC 2.6.1.52). Catalysed by phosphoserine aminotransferase: psat1 (130197349).
* Pyridoxine phosphate => Pyridoxal phosphate. Pyridoxine phosphate + Oxygen <=> Hydrogen peroxide + Pyridoxal phosphate (R00278, EC 1.4.3.5). Catalysed by pyridoxamine 5'-phosphate oxidase: pnpo (130203384).
* Thiamin monophosphate => Thiamine. Thiamin monophosphate + H2O <=> Thiamine + Orthophosphate (R02135, EC 3.1.3.1). Catalysed by alkaline phosphatase: 130193971, 130193973, alpl (130208797), 130210706.
* Thiamine => Thiamin diphosphate. ATP + Thiamine <=> AMP + Thiamin diphosphate (R00619, EC 2.7.6.2). Catalysed by thiamine pyrophosphokinase: tpk1 (130206380).
* L-Valine <=> 3-Methyl-2-oxobutanoic acid. L-Valine + 2-Oxoglutarate <=> 3-Methyl-2-oxobutanoic acid + L-Glutamate (R01214, EC 2.6.1.42). Catalysed by branched-chain amino acid aminotransferase: 130188690, bcat1 (130200263).
* 3-Aminopropanal => beta-Alanine. 3-Aminopropanal + NAD+ + H2O <=> beta-Alanine + NADH + H+ (R00904, EC 1.2.1.3). Catalysed by aldehyde dehydrogenase (NAD+): aldh16a1 (130189369), 130191835, 130210383, 130210384.
* Dihydrolipoylprotein => Enzyme N6-(dihydrolipoyl)lysine. Dihydrolipoylprotein + Lipoyl-carrier protein E2 <=> Glycine cleavage system H + Enzyme N6-(dihydrolipoyl)lysine (R12432, EC 2.3.1.204). Catalysed by lipoyltransferase 1: lipt1.
* 7,8-Dihydroneopterin 3'-triphosphate => 7,8-Dihydroneopterin. 7,8-Dihydroneopterin 3'-triphosphate + 3 H2O <=> 7,8-Dihydroneopterin + 3 Orthophosphate (R04620, EC 3.1.3.1). Catalysed by alkaline phosphatase: 130193971, 130193973, alpl, 130210706.
* Phylloquinol => Vitamin K1 epoxide. Gla protein + Vitamin K1 epoxide + H2O <=> Gla protein precursor + Phylloquinol + CO2 + Oxygen (R05144, EC 4.1.1.90). Catalysed by vitamin K-dependent gamma-carboxylase: ggcx (130205319).
* Vitamin K1 epoxide => Phylloquinone. Phylloquinone + Oxidized dithiothreitol + H2O <=> Vitamin K1 epoxide + Dithiothreitol (R03511, EC 1.17.4.4). Catalysed by vitamin-K-epoxide reductase (warfarin-sensitive): vkorc1 (130203808), vkorc1l1 (130212434).
* Phylloquinone => Phylloquinol. Phylloquinone + NADH + H+ <=> Phylloquinol + NAD+ (R03816, EC 1.6.5.2). Catalysed by NAD(P)H dehydrogenase (quinone): nqo1 (130192758), 130201829, 130201904.
* Heme => Heme O. Heme + H2O + trans,trans-Farnesyl diphosphate <=> Heme O + Diphosphate (R07411, EC 2.5.1.141). Catalysed by heme o synthase: cox10 (130203225).
* Heme O => Heme A. Heme O + H2O + 2 Acceptor <=> Heme A + 2 Reduced acceptor (R07412, EC 1.17.99.9). Catalysed by heme a synthase: cox15 (130206832).
* GTP => 7,8-Dihydroneopterin 3'-triphosphate. GTP + H2O <=> 7,8-Dihydroneopterin 3'-triphosphate + Formate (R00424, EC 3.5.4.16). Catalysed by GTP cyclohydrolase IA: gch1 (130193048), gch2 (130203404).
* 7,8-Dihydroneopterin 3'-triphosphate => 6-Pyruvoyltetrahydropterin. 7,8-Dihydroneopterin 3'-triphosphate <=> 6-Pyruvoyltetrahydropterin + Triphosphate (R04286, EC 4.2.3.12). Catalysed by 6-pyruvoyltetrahydropterin/6-carboxytetrahydropterin synthase: pts (130203489).
* 6-Pyruvoyltetrahydropterin => Tetrahydrobiopterin. Tetrahydrobiopterin + 2 NADP+ <=> 6-Pyruvoyltetrahydropterin + 2 NADPH + 2 H+ (R08208, EC 1.1.1.153). Catalysed by sepiapterin reductase: 130204915.
* Menaquinol => 2,3-Epoxymenaquinone. 2,3-Epoxymenaquinone + Gla protein + H2O <=> Menaquinol + Gla protein precursor + CO2 + Oxygen (R09991, EC 4.1.1.90). Catalysed by vitamin K-dependent gamma-carboxylase: ggcx.
* 2,3-Epoxymenaquinone => Menaquinone. 2,3-Epoxymenaquinone + Dithiothreitol <=> Menaquinone + Oxidized dithiothreitol + H2O (R09992, EC 1.17.4.4). Catalysed by vitamin-K-epoxide reductase (warfarin-sensitive): vkorc1, vkorc1l1.
* Menaquinone => Menaquinol. Menaquinone + H+ + NADH <=> Menaquinol + NAD+ (R02964, EC 1.6.5.2). Catalysed by NAD(P)H dehydrogenase (quinone): nqo1, 130201829, 130201904.
* NAD+ => NADP+. ATP + NAD+ <=> ADP + NADP+ (R00104, EC 2.7.1.23). Catalysed by NAD+ kinase: nadkb (130197730), nadka (130199276), nadk2 (130205521).
* Dihydrofolate <=> Folate. Dihydrofolate + NAD+ <=> Folate + NADH + H+ (R02235, EC 1.5.1.3). Catalysed by dihydrofolate reductase: zgc:153031, dhfr.
* Folate => Tetrahydrofolate. Tetrahydrofolate + 2 NAD+ <=> Folate + 2 NADH + 2 H+ (R00937, EC 1.5.1.3). Catalysed by dihydrofolate reductase: zgc:153031, dhfr.
* Tetrahydrofolate <=> THF-L-glutamate. ATP + Tetrahydrofolate + L-Glutamate <=> ADP + Orthophosphate + THF-L-glutamate (R00942, EC 6.3.2.17). Catalysed by folylpolyglutamate synthase: fpgs.
* Folate => Tetrahydrofolate. Tetrahydrofolate + 2 NADP+ <=> Folate + 2 NADPH + 2 H+ (R00940, EC 1.5.1.3). Catalysed by dihydrofolate reductase: zgc:153031, dhfr.
* Dihydrofolate <=> Folate. Dihydrofolate + NADP+ <=> Folate + NADPH + H+ (R02236, EC 1.5.1.3). Catalysed by dihydrofolate reductase: zgc:153031, dhfr.
* Enzyme N6-(dihydrolipoyl)lysine <=> Enzyme N6-(lipoyl)lysine. Enzyme N6-(dihydrolipoyl)lysine + NAD+ <=> Enzyme N6-(lipoyl)lysine + NADH + H+ (R07618, EC 1.8.1.4). Catalysed by dihydrolipoyl dehydrogenase: dldh (130195269).
* beta-Carotene => Retinal. beta-Carotene + Oxygen <=> 2 Retinal (R00032, EC 1.13.11.63). Catalysed by beta-carotene 15,15'-dioxygenase: bco1l (130204742), bco1 (130205985).
* Pyridoxal <=> Pyridoxal phosphate. Pyridoxal phosphate + H2O <=> Pyridoxal + Orthophosphate (R00173, EC 3.1.3.74). Catalysed by pyridoxal phosphate phosphatase PHOSPHO2: phospho2 (130192919).
* Pyridoxal <=> Pyridoxal phosphate. ATP + Pyridoxal <=> ADP + Pyridoxal phosphate (R00174, EC 2.7.1.35). Catalysed by pyridoxine kinase: pdxkb (130207257), 130208524.
* L-Methionine => S-Adenosyl-L-methionine. Orthophosphate + Diphosphate + S-Adenosyl-L-methionine <=> ATP + L-Methionine + H2O (R00177, EC 2.5.1.6). Catalysed by S-adenosylmethionine synthetase: mat2ab (130197190), mat2al (130204982), mat2aa (130205603), mat1a (130206801).
* Nicotinate => Nicotinate D-ribonucleotide. Nicotinate D-ribonucleotide + Diphosphate + ADP + Orthophosphate <=> Nicotinate + 5-Phospho-alpha-D-ribose 1-diphosphate + ATP + H2O + H+ (R01724, EC 6.3.4.21). Catalysed by nicotinate phosphoribosyltransferase: naprt (130193632).
* Cob(I)alamin => Cobamide coenzyme. ATP + Cob(I)alamin <=> Triphosphate + Cobamide coenzyme (R01492, EC 2.5.1.17). Catalysed by cob(I)alamin adenosyltransferase: mmab.
* Pyridoxine <=> Pyridoxine phosphate. ATP + Pyridoxine <=> ADP + Pyridoxine phosphate (R01909, EC 2.7.1.35). Catalysed by pyridoxine kinase: pdxkb, 130208524.
* Pyridoxine <=> Pyridoxine phosphate. Pyridoxine + Orthophosphate <=> Pyridoxine phosphate + H2O (R01911, EC 3.1.3.74). Catalysed by pyridoxal phosphate phosphatase PHOSPHO2: phospho2.
* Retinol <=> Retinal. Retinol + NAD+ <=> Retinal + NADH + H+ (R02124, EC 1.1.1.105). Catalysed by all-trans-retinol dehydrogenase (NAD+): 130197865.
* 3-(4-Hydroxyphenyl)pyruvate => Homogentisate. 3-(4-Hydroxyphenyl)pyruvate + Oxygen <=> Homogentisate + CO2 (R02521, EC 1.13.11.27). Catalysed by 4-hydroxyphenylpyruvate dioxygenase: hpdb (130196599), hpda (130213399).
* L-Cysteine => [Enzyme]-S-sulfanylcysteine. [Enzyme]-cysteine + L-Cysteine <=> [Enzyme]-S-sulfanylcysteine + L-Alanine (R07460, EC 2.8.1.7). Catalysed by cysteine desulfurase: nfs1 (130208740).
* Retinol <=> Retinal. Retinol + NADP+ <=> Retinal + NADPH + H+ (R08379, EC 1.1.1.300). Catalysed by short-chain dehydrogenase/reductase 3: dhrs3b (130208035); retinol dehydrogenase 12: si:ch211-107o10.3 (130192311), 130195844, rdh12 (130201994), zgc:112332 (130206379), rdh12l (130206423), si:dkey-73n8.3 (130206651), 130213184; retinol dehydrogenase 13: 130203904.
* 7,8-Dihydrobiopterin => Tetrahydrobiopterin. Tetrahydrobiopterin + NADP+ <=> 7,8-Dihydrobiopterin + NADPH + H+ (R11765, EC 1.5.1.3). Catalysed by dihydrofolate reductase: zgc:153031, dhfr.
* THF-polyglutamate <=> THF-polyglutamate. ATP + THF-polyglutamate(n) + L-Glutamate <=> ADP + Orthophosphate + THF-polyglutamate(n+1) (R04241, EC 6.3.2.17). Catalysed by folylpolyglutamate synthase: fpgs.
* THF-polyglutamate => Tetrahydrofolate. THF-polyglutamate + (n-1) H2O <=> Tetrahydrofolate + (n-1) L-Glutamate (R04242, EC 3.4.19.9). Catalysed by gamma-glutamyl hydrolase: gghl (130197256), 130206409, ggh (130206410), zgc:171566 (130207742).

[Modules complete in this genome]
* Ubiquinone biosynthesis, eukaryotes, 4-hydroxybenzoate + polyprenyl-PP => ubiquinone (M00128)
* Adenine ribonucleotide biosynthesis, IMP => ADP,ATP (M00049)
* Pyrimidine ribonucleotide biosynthesis, UMP => UDP/UTP,CDP/CTP (M00052)
* C1-unit interconversion, eukaryotes (M00141)
* Glutathione biosynthesis, glutamate => glutathione (M00118)
* Coenzyme A biosynthesis, pantothenate => CoA (M00120)
* Heme biosynthesis, animals and fungi, glycine => heme (M00868)
* Tetrahydrobiopterin biosynthesis, GTP => BH4 (M00842)
* Molybdenum cofactor biosynthesis, GTP => molybdenum cofactor (M00880)
* NAD biosynthesis, tryptophan => quinolinate => NAD (M00912)
